# Metabolic pathways - Microbulbifer aggregans (part 2 of 8)
KEGG pathway micc01100
Organism: Microbulbifer aggregans (Prokaryotes > Bacteria > other Gammaproteobacteria > Microbulbifer)
Genes are placed on KEGG's reference pathway by orthology. The organism may not use every step.

Pentose phosphate pathway (Pentose phosphate cycle) (module M00004, complete in this genome)
Step 8: D-Erythrose 4-phosphate + D-Xylulose 5-phosphate <=> D-Fructose 6-phosphate + D-Glyceraldehyde 3-phosphate. D-Fructose 6-phosphate + D-Glyceraldehyde 3-phosphate <=> D-Erythrose 4-phosphate + D-Xylulose 5-phosphate (R01067, EC 2.2.1.1). Catalysed by transketolase: tktA.
Step 9: D-Fructose 6-phosphate <=> alpha-D-Glucose 6-phosphate. alpha-D-Glucose 6-phosphate <=> D-Fructose 6-phosphate (R13199, EC 5.3.1.9). Catalysed by glucose-6-phosphate isomerase: pgi_1 (AUP74_00056), pgi_2 (AUP74_01826), pgi_3 (AUP74_03274).
Step 10: alpha-D-Glucose 6-phosphate <=> beta-D-Glucose 6-phosphate (R02739, EC 5.1.3.15, 5.3.1.9). Catalysed by glucose-6-phosphate 1-epimerase: yeaD (AUP74_01662); glucose-6-phosphate isomerase: pgi_1, pgi_2, pgi_3.

Citrate cycle (TCA cycle, Krebs cycle) (module M00009, complete in this genome)
Step 1: Acetyl-CoA + Oxaloacetate <=> Citrate. Citrate + CoA <=> Acetyl-CoA + H2O + Oxaloacetate (R00351, EC 2.3.3.1, 2.3.3.5). Catalysed by citrate synthase: gltA (AUP74_03339); 2-methylcitrate synthase: prpC (AUP74_02431).
Step 2: Citrate <=> Isocitrate. Citrate <=> cis-Aconitate + H2O (R01325, EC 4.2.1.3). Catalysed by aconitate hydratase: hacA (AUP74_00374); aconitate hydratase 2 / 2-methylisocitrate dehydratase: acnB (AUP74_02323). Then: Isocitrate <=> cis-Aconitate + H2O (R01900, EC 4.2.1.3). Catalysed by aconitate hydratase: hacA; aconitate hydratase 2 / 2-methylisocitrate dehydratase: acnB. Alternatively: Citrate <=> Isocitrate (R01324, EC 4.2.1.3). Catalysed by aconitate hydratase: hacA; aconitate hydratase 2 / 2-methylisocitrate dehydratase: acnB.
Step 3: Isocitrate <=> 2-Oxoglutarate. Isocitrate + NADP+ <=> Oxalosuccinate + NADPH + H+ (R01899, EC 1.1.1.42). Catalysed by isocitrate dehydrogenase: icd (AUP74_02587). Then: Oxalosuccinate <=> 2-Oxoglutarate + CO2 (R00268, EC 1.1.1.42). Catalysed by isocitrate dehydrogenase: icd. Alternatively: Isocitrate + NADP+ <=> 2-Oxoglutarate + CO2 + NADPH + H+ (R00267, EC 1.1.1.42). Catalysed by isocitrate dehydrogenase: icd.
Step 4: 2-Oxoglutarate + Enzyme N6-(lipoyl)lysine => [Dihydrolipoyllysine-residue succinyltransferase] S-succinyldihydrolipoyllysine. 2-Oxoglutarate + Thiamin diphosphate <=> 3-Carboxy-1-hydroxypropyl-ThPP + CO2 (R00621, EC 1.2.4.2). Catalysed by 2-oxoglutarate dehydrogenase E1 component: sucA (AUP74_03334). Then: 3-Carboxy-1-hydroxypropyl-ThPP + Enzyme N6-(lipoyl)lysine <=> [Dihydrolipoyllysine-residue succinyltransferase] S-succinyldihydrolipoyllysine + Thiamin diphosphate (R03316, EC 1.2.4.2). Catalysed by 2-oxoglutarate dehydrogenase E1 component: sucA. Alternatively: 2-Oxoglutarate + Enzyme N6-(lipoyl)lysine <=> [Dihydrolipoyllysine-residue succinyltransferase] S-succinyldihydrolipoyllysine + CO2 (R01700, EC 1.2.4.2). Catalysed by 2-oxoglutarate dehydrogenase E1 component: sucA.
Step 5: [Dihydrolipoyllysine-residue succinyltransferase] S-succinyldihydrolipoyllysine => Succinyl-CoA + Enzyme N6-(dihydrolipoyl)lysine. Succinyl-CoA + Enzyme N6-(dihydrolipoyl)lysine <=> CoA + [Dihydrolipoyllysine-residue succinyltransferase] S-succinyldihydrolipoyllysine (R02570, EC 2.3.1.61). Catalysed by 2-oxoglutarate dehydrogenase E2 component (dihydrolipoamide succinyltransferase): sucB (AUP74_03333).
Step 6: Enzyme N6-(dihydrolipoyl)lysine <=> Enzyme N6-(lipoyl)lysine. Enzyme N6-(dihydrolipoyl)lysine + NAD+ <=> Enzyme N6-(lipoyl)lysine + NADH + H+ (R07618, EC 1.8.1.4). Catalysed by dihydrolipoyl dehydrogenase: lpdG (AUP74_03332).
Step 7: Succinyl-CoA <=> Succinate. ATP + Succinate + CoA <=> ADP + Orthophosphate + Succinyl-CoA (R00405, EC 6.2.1.5). Catalysed by succinyl-CoA synthetase alpha subunit: sucD (AUP74_03330); succinyl-CoA synthetase beta subunit: sucC (AUP74_03331).
Step 8: Succinate <=> Fumarate. Quinone + Succinate <=> Hydroquinone + Fumarate (R02164, EC 1.3.5.1). Catalysed by succinate dehydrogenase flavoprotein subunit: sdhA (AUP74_03336); succinate dehydrogenase iron-sulfur subunit: sdhB (AUP74_03335); succinate dehydrogenase cytochrome b subunit: sdhC (AUP74_03338); succinate dehydrogenase membrane anchor subunit: sdhD (AUP74_03337).
Step 9: Fumarate <=> (S)-Malate. (S)-Malate <=> Fumarate + H2O (R01082, EC 4.2.1.2). Catalysed by fumarate hydratase, class I: fumB (AUP74_01992); fumarate hydratase, class II: fumC (AUP74_02216).
Step 10: (S)-Malate <=> Oxaloacetate. (S)-Malate + NAD+ <=> Oxaloacetate + NADH + H+ (R00342, EC 1.1.1.37). Catalysed by malate dehydrogenase: mdh (AUP74_02622).

Valine/isoleucine biosynthesis, pyruvate => valine / 2-oxobutanoate => isoleucine (module M00019, complete in this genome)
Step 1: Pyruvate <=> (S)-2-Acetolactate. (S)-2-Acetolactate + CO2 <=> 2 Pyruvate (R00226, EC 2.2.1.6). Catalysed by acetolactate synthase I/II/III large subunit: ilvI (AUP74_01457), budB (AUP74_02527), aruI_2 (AUP74_03190); acetolactate synthase I/III small subunit: ilvH (AUP74_01458).
Step 2: (S)-2-Acetolactate <=> 3-Hydroxy-3-methyl-2-oxobutanoic acid (R05071, EC 1.1.1.86). Catalysed by ketol-acid reductoisomerase: ilvC (AUP74_01459).
Step 3: 3-Hydroxy-3-methyl-2-oxobutanoic acid => (R)-2,3-Dihydroxy-3-methylbutanoate. (R)-2,3-Dihydroxy-3-methylbutanoate + NADP+ <=> 3-Hydroxy-3-methyl-2-oxobutanoic acid + NADPH + H+ (R04440, EC 1.1.1.86). Catalysed by ketol-acid reductoisomerase: ilvC.
  Alternative to steps 2-3: (S)-2-Acetolactate => (R)-2,3-Dihydroxy-3-methylbutanoate. (R)-2,3-Dihydroxy-3-methylbutanoate + NADP+ <=> (S)-2-Acetolactate + NADPH + H+ (R04439, EC 1.1.1.86). Catalysed by ketol-acid reductoisomerase: ilvC.
Step 4: (R)-2,3-Dihydroxy-3-methylbutanoate <=> 3-Methyl-2-oxobutanoic acid. (R)-2,3-Dihydroxy-3-methylbutanoate <=> 3-Methyl-2-oxobutanoic acid + H2O (R04441, EC 4.2.1.9). Catalysed by dihydroxy-acid dehydratase: ilvD (AUP74_00463).
Step 5: 3-Methyl-2-oxobutanoic acid <=> L-Valine. L-Valine + 2-Oxoglutarate <=> 3-Methyl-2-oxobutanoic acid + L-Glutamate (R01214, EC 2.6.1.42). Catalysed by branched-chain amino acid aminotransferase: ilvE (AUP74_00452), ilvK (AUP74_01547).
Step 6: New starting compound: 2-Oxobutanoate <=> (S)-2-Aceto-2-hydroxybutanoate. Pyruvate + 2-Oxobutanoate <=> (S)-2-Aceto-2-hydroxybutanoate + CO2 (R08648, EC 2.2.1.6). Catalysed by acetolactate synthase I/II/III large subunit: ilvI, budB, aruI_2; acetolactate synthase I/III small subunit: ilvH.
Step 7: (S)-2-Aceto-2-hydroxybutanoate <=> (R)-3-Hydroxy-3-methyl-2-oxopentanoate (R05069, EC 1.1.1.86). Catalysed by ketol-acid reductoisomerase: ilvC.
Step 8: (R)-3-Hydroxy-3-methyl-2-oxopentanoate => (R)-2,3-Dihydroxy-3-methylpentanoate. (R)-2,3-Dihydroxy-3-methylpentanoate + NADP+ <=> (R)-3-Hydroxy-3-methyl-2-oxopentanoate + NADPH + H+ (R05068, EC 1.1.1.86). Catalysed by ketol-acid reductoisomerase: ilvC.
Step 9: (R)-2,3-Dihydroxy-3-methylpentanoate <=> (S)-3-Methyl-2-oxopentanoic acid. (R)-2,3-Dihydroxy-3-methylpentanoate <=> (S)-3-Methyl-2-oxopentanoic acid + H2O (R05070, EC 4.2.1.9). Catalysed by dihydroxy-acid dehydratase: ilvD.
Step 10: (S)-3-Methyl-2-oxopentanoic acid <=> L-Isoleucine. L-Isoleucine + 2-Oxoglutarate <=> (S)-3-Methyl-2-oxopentanoic acid + L-Glutamate (R02199, EC 2.6.1.42). Catalysed by branched-chain amino acid aminotransferase: ilvE, ilvK.

Heme biosynthesis, plants and bacteria, glutamate => heme (module M00121, complete in this genome)
Step 1: L-Glutamate <=> L-Glutamyl-tRNA(Glu). tRNA(Glu) + L-Glutamate + ATP <=> L-Glutamyl-tRNA(Glu) + Diphosphate + AMP (R05578, EC 6.1.1.17). Catalysed by glutamyl-tRNA synthetase: gltX (AUP74_00099).
Step 2: L-Glutamyl-tRNA(Glu) <=> (S)-4-Amino-5-oxopentanoate. L-Glutamyl-tRNA(Glu) + NADPH + H+ <=> (S)-4-Amino-5-oxopentanoate + tRNA(Glu) + NADP+ (R04109, EC 1.2.1.70). Catalysed by glutamyl-tRNA reductase: hemA (AUP74_00033).
Step 3: (S)-4-Amino-5-oxopentanoate <=> 5-Aminolevulinate. 5-Aminolevulinate <=> (S)-4-Amino-5-oxopentanoate (R02272, EC 5.4.3.8). Catalysed by glutamate-1-semialdehyde 2,1-aminomutase: hemL (AUP74_01333).
Step 4: 5-Aminolevulinate <=> Porphobilinogen. 2 5-Aminolevulinate <=> Porphobilinogen + 2 H2O (R00036, EC 4.2.1.24). Catalysed by porphobilinogen synthase: hemB (AUP74_01331).
Step 5: Porphobilinogen <=> Hydroxymethylbilane. 4 Porphobilinogen + H2O <=> Hydroxymethylbilane + 4 Ammonia (R00084, EC 2.5.1.61). Catalysed by hydroxymethylbilane synthase: hemC (AUP74_01146).
Step 6: Hydroxymethylbilane <=> Uroporphyrinogen III. Hydroxymethylbilane <=> Uroporphyrinogen III + H2O (R03165, EC 4.2.1.75). Catalysed by uroporphyrinogen-III synthase: hemD (AUP74_01145).
Step 7: Uroporphyrinogen III <=> Coproporphyrinogen III. Uroporphyrinogen III <=> Coproporphyrinogen III + 4 CO2 (R03197, EC 4.1.1.37). Catalysed by uroporphyrinogen decarboxylase: hemE (AUP74_01167).
Step 8: Coproporphyrinogen III <=> Protoporphyrinogen IX. Coproporphyrinogen III + Oxygen <=> Protoporphyrinogen IX + 2 CO2 + 2 H2O (R03220, EC 1.3.3.3). Catalysed by coproporphyrinogen III oxidase: hemF (AUP74_00930). Alternatively: Coproporphyrinogen III + 2 S-Adenosyl-L-methionine <=> Protoporphyrinogen IX + 2 CO2 + 2 L-Methionine + 2 5'-Deoxyadenosine (R06895, EC 1.3.98.3). Catalysed by oxygen-independent coproporphyrinogen III oxidase: hemN_1 (AUP74_00324).
Step 9: Protoporphyrinogen IX <=> Protoporphyrin. Protoporphyrinogen IX + 3 Acceptor <=> Protoporphyrin + 3 Reduced acceptor (R12605, EC 1.3.99.-). Catalysed by protoporphyrinogen IX oxidase: AUP74_01335.
Step 10: Protoporphyrin <=> Heme. Protoporphyrin + Fe2+ <=> Heme + 2 H+ (R00310, EC 4.98.1.1). Catalysed by protoporphyrin/coproporphyrin ferrochelatase: hemH (AUP74_03085).

Glycolysis (Embden-Meyerhof pathway), glucose => pyruvate (module M00001, complete in this genome)
Step 1: alpha-D-Glucose <=> alpha-D-Glucose 6-phosphate. ATP + alpha-D-Glucose <=> ADP + alpha-D-Glucose 6-phosphate (R01786, EC 2.7.1.2). Catalysed by glucokinase: glk_1 (AUP74_00420), glk_2 (AUP74_01722); glucokinase: nagK (AUP74_01040).
Step 2: alpha-D-Glucose 6-phosphate <=> D-Fructose 6-phosphate. Reaction R13199 (pgi_1, pgi_2, pgi_3), as in step 9 of module M00004.
Step 3: D-Fructose 6-phosphate <=> D-Fructose 1,6-bisphosphate. ATP + D-Fructose 6-phosphate <=> ADP + D-Fructose 1,6-bisphosphate (R00756, EC 2.7.1.11). Catalysed by ATP-dependent phosphofructokinase / diphosphate-dependent phosphofructokinase: pfkA1 (AUP74_01688).
Step 4: D-Fructose 1,6-bisphosphate <=> Glycerone phosphate + D-Glyceraldehyde 3-phosphate (R01068, EC 4.1.2.13). Catalysed by fructose-bisphosphate aldolase, class I: fda_2 (AUP74_02069); fructose-bisphosphate aldolase, class II: fda_1 (AUP74_00581).
Step 5: Glycerone phosphate <=> D-Glyceraldehyde 3-phosphate. D-Glyceraldehyde 3-phosphate <=> Glycerone phosphate (R01015, EC 5.3.1.1). Catalysed by triosephosphate isomerase (TIM): tpiA (AUP74_01632).
Step 6: D-Glyceraldehyde 3-phosphate <=> 3-Phospho-D-glyceroyl phosphate. D-Glyceraldehyde 3-phosphate + Orthophosphate + NAD+ <=> 3-Phospho-D-glyceroyl phosphate + NADH + H+ (R01061, EC 1.2.1.12). Catalysed by glyceraldehyde 3-phosphate dehydrogenase (phosphorylating): gap1 (AUP74_00051), gap (AUP74_02402).
Step 7: 3-Phospho-D-glyceroyl phosphate <=> 3-Phospho-D-glycerate. ATP + 3-Phospho-D-glycerate <=> ADP + 3-Phospho-D-glyceroyl phosphate (R01512, EC 2.7.2.3). Catalysed by phosphoglycerate kinase: pgk (AUP74_00582).
Step 8: 3-Phospho-D-glycerate <=> 2-Phospho-D-glycerate. 2-Phospho-D-glycerate <=> 3-Phospho-D-glycerate (R01518, EC 5.4.2.12). Catalysed by 2,3-bisphosphoglycerate-independent phosphoglycerate mutase: gpmI (AUP74_00649).
Step 9: 2-Phospho-D-glycerate <=> Phosphoenolpyruvate. 2-Phospho-D-glycerate <=> Phosphoenolpyruvate + H2O (R00658, EC 4.2.1.11). Catalysed by enolase 1/2/3: eno (AUP74_02034).
Step 10: Phosphoenolpyruvate <=> Pyruvate. ATP + Pyruvate <=> ADP + Phosphoenolpyruvate (R00200, EC 2.7.1.40). Catalysed by pyruvate kinase: pykA_1 (AUP74_00050), pykA_2 (AUP74_00640).

Lysine biosynthesis, succinyl-DAP pathway, aspartate => lysine (module M00016, complete in this genome)
Step 1: L-Aspartate <=> 4-Phospho-L-aspartate. ATP + L-Aspartate <=> ADP + 4-Phospho-L-aspartate (R00480, EC 2.7.2.4). Catalysed by aspartate kinase: thrA (AUP74_00280), lysC (AUP74_02074).
Step 2: 4-Phospho-L-aspartate <=> L-Aspartate 4-semialdehyde. L-Aspartate 4-semialdehyde + Orthophosphate + NADP+ <=> 4-Phospho-L-aspartate + NADPH + H+ (R02291, EC 1.2.1.11). Catalysed by aspartate-semialdehyde dehydrogenase: asd2 (AUP74_03242), asd (AUP74_03244).
Step 3: L-Aspartate 4-semialdehyde <=> (2S,4S)-4-Hydroxy-2,3,4,5-tetrahydrodipicolinate. L-Aspartate 4-semialdehyde + Pyruvate <=> (2S,4S)-4-Hydroxy-2,3,4,5-tetrahydrodipicolinate + H2O (R10147, EC 4.3.3.7). Catalysed by 4-hydroxy-tetrahydrodipicolinate synthase: dapA (AUP74_00146).
Step 4: (2S,4S)-4-Hydroxy-2,3,4,5-tetrahydrodipicolinate <=> 2,3,4,5-Tetrahydrodipicolinate. 2,3,4,5-Tetrahydrodipicolinate + NAD+ + H2O <=> (2S,4S)-4-Hydroxy-2,3,4,5-tetrahydrodipicolinate + NADH + H+ (R04198, EC 1.17.1.8). Catalysed by 4-hydroxy-tetrahydrodipicolinate reductase: dapB (AUP74_01609). Alternatively: 2,3,4,5-Tetrahydrodipicolinate + NADP+ + H2O <=> (2S,4S)-4-Hydroxy-2,3,4,5-tetrahydrodipicolinate + NADPH + H+ (R04199, EC 1.17.1.8). Catalysed by 4-hydroxy-tetrahydrodipicolinate reductase: dapB.
Step 5: 2,3,4,5-Tetrahydrodipicolinate <=> N-Succinyl-2-L-amino-6-oxoheptanedioate. Succinyl-CoA + 2,3,4,5-Tetrahydrodipicolinate + H2O <=> CoA + N-Succinyl-2-L-amino-6-oxoheptanedioate (R04365, EC 2.3.1.117). Catalysed by 2,3,4,5-tetrahydropyridine-2,6-dicarboxylate N-succinyltransferase: dapD (AUP74_03159).
Step 6: N-Succinyl-2-L-amino-6-oxoheptanedioate <=> N-Succinyl-LL-2,6-diaminoheptanedioate. N-Succinyl-LL-2,6-diaminoheptanedioate + 2-Oxoglutarate <=> N-Succinyl-2-L-amino-6-oxoheptanedioate + L-Glutamate (R04475, EC 2.6.1.17). Catalysed by acetylornithine/N-succinyldiaminopimelate aminotransferase: argD (AUP74_03265); N-succinyldiaminopimelate aminotransferase: dapL (AUP74_03156).
Step 7: N-Succinyl-LL-2,6-diaminoheptanedioate <=> LL-2,6-Diaminoheptanedioate. N-Succinyl-LL-2,6-diaminoheptanedioate + H2O <=> Succinate + LL-2,6-Diaminoheptanedioate (R02734, EC 3.5.1.18). Catalysed by succinyl-diaminopimelate desuccinylase: dapE (AUP74_03160).
Step 8: LL-2,6-Diaminoheptanedioate <=> meso-2,6-Diaminoheptanedioate (R02735, EC 5.1.1.7). Catalysed by diaminopimelate epimerase: dapF (AUP74_01104).
Step 9: meso-2,6-Diaminoheptanedioate <=> L-Lysine. meso-2,6-Diaminoheptanedioate <=> L-Lysine + CO2 (R00451, EC 4.1.1.20). Catalysed by diaminopimelate decarboxylase: lysA (AUP74_01105).

Histidine biosynthesis, PRPP => histidine (module M00026, complete in this genome)
Step 1: 5-Phospho-alpha-D-ribose 1-diphosphate <=> 1-(5-Phospho-D-ribosyl)-ATP. 1-(5-Phospho-D-ribosyl)-ATP + Diphosphate <=> ATP + 5-Phospho-alpha-D-ribose 1-diphosphate (R01071, EC 2.4.2.17). Catalysed by ATP phosphoribosyltransferase: hisG (AUP74_03403); ATP phosphoribosyltransferase regulatory subunit: hisZ (AUP74_01183).
Step 2: 1-(5-Phospho-D-ribosyl)-ATP <=> Phosphoribosyl-AMP. 1-(5-Phospho-D-ribosyl)-ATP + H2O <=> Phosphoribosyl-AMP + Diphosphate (R04035, EC 3.6.1.31). Catalysed by phosphoribosyl-ATP pyrophosphohydrolase: hisE (AUP74_00758).
Step 3: Phosphoribosyl-AMP <=> 5-(5-Phospho-D-ribosylaminoformimino)-1-(5-phosphoribosyl)-imidazole-4-carboxamide. Phosphoribosyl-AMP + H2O <=> 5-(5-Phospho-D-ribosylaminoformimino)-1-(5-phosphoribosyl)-imidazole-4-carboxamide (R04037, EC 3.5.4.19). Catalysed by phosphoribosyl-AMP cyclohydrolase: AUP74_00759.
Step 4: 5-(5-Phospho-D-ribosylaminoformimino)-1-(5-phosphoribosyl)-imidazole-4-carboxamide <=> N-(5'-Phospho-D-1'-ribulosylformimino)-5-amino-1-(5''-phospho-D-ribosyl)-4-imidazolecarboxamide (R04640, EC 5.3.1.16). Catalysed by phosphoribosylformimino-5-aminoimidazole carboxamide ribotide isomerase: hisA (AUP74_00654).
Step 5: N-(5'-Phospho-D-1'-ribulosylformimino)-5-amino-1-(5''-phospho-D-ribosyl)-4-imidazolecarboxamide <=> D-erythro-1-(Imidazol-4-yl)glycerol 3-phosphate. N-(5'-Phospho-D-1'-ribulosylformimino)-5-amino-1-(5''-phospho-D-ribosyl)-4-imidazolecarboxamide + L-Glutamine <=> D-erythro-1-(Imidazol-4-yl)glycerol 3-phosphate + 1-(5'-Phosphoribosyl)-5-amino-4-imidazolecarboxamide + L-Glutamate (R04558, EC 4.3.2.10). Catalysed by imidazole glycerol-phosphate synthase subunit HisF: hisF (AUP74_00653); imidazole glycerol-phosphate synthase subunit HisH: hisH1 (AUP74_00655).
Step 6: D-erythro-1-(Imidazol-4-yl)glycerol 3-phosphate <=> 3-(Imidazol-4-yl)-2-oxopropyl phosphate. D-erythro-1-(Imidazol-4-yl)glycerol 3-phosphate <=> 3-(Imidazol-4-yl)-2-oxopropyl phosphate + H2O (R03457, EC 4.2.1.19). Catalysed by imidazoleglycerol-phosphate dehydratase: hisB (AUP74_00656).
Step 7: 3-(Imidazol-4-yl)-2-oxopropyl phosphate <=> L-Histidinol phosphate. L-Histidinol phosphate + 2-Oxoglutarate <=> 3-(Imidazol-4-yl)-2-oxopropyl phosphate + L-Glutamate (R03243, EC 2.6.1.9). Catalysed by histidinol-phosphate aminotransferase: hisC (AUP74_00292).
Step 8: L-Histidinol phosphate <=> L-Histidinol. Reaction R03013. No gene is listed for this step.
Step 9: L-Histidinol <=> L-Histidinal. L-Histidinol + NAD+ <=> L-Histidinal + NADH + H+ (R03012, EC 1.1.1.23). Catalysed by histidinol dehydrogenase: hisD (AUP74_03402).
Step 10: L-Histidinal <=> L-Histidine. L-Histidinal + H2O + NAD+ <=> L-Histidine + NADH + H+ (R01163, EC 1.1.1.23). Catalysed by histidinol dehydrogenase: hisD.

Leucine degradation, leucine => acetoacetate + acetyl-CoA (module M00036, complete in this genome)
Step 1: L-Leucine <=> 4-Methyl-2-oxopentanoate. L-Leucine + 2-Oxoglutarate <=> 4-Methyl-2-oxopentanoate + L-Glutamate (R01090, EC 2.6.1.42). Catalysed by branched-chain amino acid aminotransferase: ilvE, ilvK.
Step 2: 4-Methyl-2-oxopentanoate + Enzyme N6-(lipoyl)lysine => [Dihydrolipoyllysine-residue (2-methylpropanoyl)transferase] S-(3-methylbutanoyl)dihydrolipoyllysine. 4-Methyl-2-oxopentanoate + Thiamin diphosphate <=> 3-Methyl-1-hydroxybutyl-ThPP + CO2 (R07601, EC 1.2.4.4). Catalysed by 2-oxoisovalerate dehydrogenase E1 component subunit alpha: pdhA (AUP74_00880); 2-oxoisovalerate dehydrogenase E1 component subunit beta: pdhB (AUP74_00879); 2-oxoisovalerate dehydrogenase E1 component: bfmBAB_1 (AUP74_00234). Then: 3-Methyl-1-hydroxybutyl-ThPP + Enzyme N6-(lipoyl)lysine <=> [Dihydrolipoyllysine-residue (2-methylpropanoyl)transferase] S-(3-methylbutanoyl)dihydrolipoyllysine + Thiamin diphosphate (R07602, EC 1.2.4.4). Catalysed by 2-oxoisovalerate dehydrogenase E1 component subunit alpha: pdhA; 2-oxoisovalerate dehydrogenase E1 component subunit beta: pdhB; 2-oxoisovalerate dehydrogenase E1 component: bfmBAB_1.
Step 3: [Dihydrolipoyllysine-residue (2-methylpropanoyl)transferase] S-(3-methylbutanoyl)dihydrolipoyllysine <=> 3-Methylbutanoyl-CoA + Enzyme N6-(dihydrolipoyl)lysine. 3-Methylbutanoyl-CoA + Enzyme N6-(dihydrolipoyl)lysine <=> CoA + [Dihydrolipoyllysine-residue (2-methylpropanoyl)transferase] S-(3-methylbutanoyl)dihydrolipoyllysine (R04097, EC 2.3.1.168). Catalysed by 2-oxoisovalerate dehydrogenase E2 component (dihydrolipoyl transacylase): pdhC_2 (AUP74_00878).
Step 4: Enzyme N6-(dihydrolipoyl)lysine <=> Enzyme N6-(lipoyl)lysine. Reaction R07618 (lpdG), as in step 6 of module M00009.
Step 5: From the product of step 3: 3-Methylbutanoyl-CoA <=> 3-Methylcrotonyl-CoA. 3-Methylbutanoyl-CoA + FAD <=> 3-Methylcrotonyl-CoA + FADH2 (R04095, EC 1.3.8.4, 1.3.8.7). Catalysed by acyl-CoA dehydrogenase: bbsG, mmgC_4; isovaleryl-CoA dehydrogenase: acdA_1 (AUP74_01235).
Step 6: 3-Methylcrotonyl-CoA <=> 3-Methylglutaconyl-CoA. ATP + 3-Methylcrotonyl-CoA + HCO3- <=> ADP + Orthophosphate + 3-Methylglutaconyl-CoA (R04138, EC 6.4.1.4). Catalysed by 3-methylcrotonyl-CoA carboxylase alpha subunit: accA1_1 (AUP74_01238); 3-methylcrotonyl-CoA carboxylase beta subunit: AUP74_01236.
Step 7: 3-Methylglutaconyl-CoA <=> (S)-3-Hydroxy-3-methylglutaryl-CoA. (S)-3-Hydroxy-3-methylglutaryl-CoA <=> 3-Methylglutaconyl-CoA + H2O (R02085, EC 4.2.1.18). Catalysed by methylglutaconyl-CoA hydratase: paaF (AUP74_01237).
Step 8: (S)-3-Hydroxy-3-methylglutaryl-CoA <=> Acetoacetate. (S)-3-Hydroxy-3-methylglutaryl-CoA <=> Acetyl-CoA + Acetoacetate (R01360, EC 4.1.3.4). Catalysed by hydroxymethylglutaryl-CoA lyase: yngG_1 (AUP74_01239), yngG_2 (AUP74_02917), yngG_3 (AUP74_02939).

Ubiquinone biosynthesis, prokaryotes, chorismate (+ polyprenyl-PP) => ubiquinol (module M00117, complete in this genome)
Step 1: Chorismate <=> 4-Hydroxybenzoate. 4-Hydroxybenzoate + Pyruvate <=> Chorismate (R01302, EC 4.1.3.40). Catalysed by chorismate lyase: ubiC (AUP74_00839).
Step 2: 4-Hydroxybenzoate + all-trans-Polyprenyl diphosphate <=> 4-Hydroxy-3-polyprenylbenzoate. all-trans-Polyprenyl diphosphate + 4-Hydroxybenzoate <=> 4-Hydroxy-3-polyprenylbenzoate + Diphosphate (R05000, EC 2.5.1.39). Catalysed by 4-hydroxybenzoate polyprenyltransferase: ubiA (AUP74_00840).
Step 3: 4-Hydroxy-3-polyprenylbenzoate <=> 2-Polyprenylphenol. 2-Polyprenylphenol + CO2 <=> 4-Hydroxy-3-polyprenylbenzoate (R04985, EC 4.1.1.98). Catalysed by 4-hydroxy-3-polyprenylbenzoate decarboxylase: ubiD (AUP74_01126); flavin prenyltransferase: AUP74_01690.
Step 4: 2-Polyprenylphenol <=> 2-Polyprenyl-6-hydroxyphenol. 2-Polyprenylphenol + NADPH + H+ + Oxygen <=> 2-Polyprenyl-6-hydroxyphenol + NADP+ + H2O (R08768, EC 1.14.13.240). Catalysed by 2-polyprenylphenol 6-hydroxylase: ubiI (AUP74_00490).
Step 5: 2-Polyprenyl-6-hydroxyphenol <=> 2-Polyprenyl-6-methoxyphenol. 2-Polyprenyl-6-hydroxyphenol + S-Adenosyl-L-methionine <=> 2-Polyprenyl-6-methoxyphenol + S-Adenosyl-L-homocysteine (R08769, EC 2.1.1.222). Catalysed by 2-polyprenyl-6-hydroxyphenyl methylase / 3-demethylubiquinone-9 3-methyltransferase: ubiG_2 (AUP74_02988).
Step 6: 2-Polyprenyl-6-methoxyphenol <=> 2-Methoxy-6-all-trans-polyprenyl-1,4-benzoquinol. 2-Polyprenyl-6-methoxyphenol + Oxygen <=> 2-Methoxy-6-all-trans-polyprenyl-1,4-benzoquinol + H2O (R12658, EC 1.14.13.-). Catalysed by 2-octaprenyl-6-methoxyphenol hydroxylase: ubiH (AUP74_00491).
Step 7: 2-Methoxy-6-all-trans-polyprenyl-1,4-benzoquinol <=> 5-Methoxy-2-methyl-3-(all-trans-polyprenyl)benzene-1,4-diol. S-Adenosyl-L-methionine + 2-Methoxy-6-all-trans-polyprenyl-1,4-benzoquinol <=> S-Adenosyl-L-homocysteine + 5-Methoxy-2-methyl-3-(all-trans-polyprenyl)benzene-1,4-diol (R09737, EC 2.1.1.201). Catalysed by demethylmenaquinone methyltransferase / 2-methoxy-6-polyprenyl-1,4-benzoquinol methylase: ubiE_2 (AUP74_00762).
Step 8: 5-Methoxy-2-methyl-3-(all-trans-polyprenyl)benzene-1,4-diol <=> 3-Demethylubiquinol. 5-Methoxy-2-methyl-3-(all-trans-polyprenyl)benzene-1,4-diol + Reduced acceptor + Oxygen <=> 3-Demethylubiquinol + Acceptor + H2O (R12067, EC 1.14.99.60). Catalysed by 3-demethoxyubiquinol 3-hydroxylase: coq7 (AUP74_01309).
Step 9: 3-Demethylubiquinol <=> Ubiquinol. S-Adenosyl-L-methionine + 3-Demethylubiquinol <=> S-Adenosyl-L-homocysteine + Ubiquinol (R12657, EC 2.1.1.64). Catalysed by 2-polyprenyl-6-hydroxyphenyl methylase / 3-demethylubiquinone-9 3-methyltransferase: ubiG_2.

Methylcitrate cycle (module M00982, complete in this genome)
Step 1: Oxaloacetate + Propanoyl-CoA <=> 2-Methylcitrate. 2-Methylcitrate + CoA <=> Propanoyl-CoA + Oxaloacetate + H2O (R00931, EC 2.3.3.5). Catalysed by 2-methylcitrate synthase: prpC.
Step 2: 2-Methylcitrate <=> 2-Methyl-trans-aconitate. 2-Methylcitrate <=> 2-Methyl-trans-aconitate + H2O (R11263, EC 4.2.1.117). Catalysed by 2-methylcitrate dehydratase (2-methyl-trans-aconitate forming): citB (AUP74_02432).
Step 3: 2-Methyl-trans-aconitate <=> (Z)-But-2-ene-1,2,3-tricarboxylate (R11264, EC 5.3.3.-). Catalysed by 2-methylaconitate isomerase: mii (AUP74_02433).
  Alternative to steps 2-3: 2-Methylcitrate <=> (Z)-But-2-ene-1,2,3-tricarboxylate. 2-Methylcitrate <=> (Z)-But-2-ene-1,2,3-tricarboxylate + H2O (R04424, EC 4.2.1.79). Catalysed by 2-methylcitrate dehydratase: prpD_1 (AUP74_02453).
Step 4: (Z)-But-2-ene-1,2,3-tricarboxylate <=> (2S,3R)-3-Hydroxybutane-1,2,3-tricarboxylate. (2S,3R)-3-Hydroxybutane-1,2,3-tricarboxylate <=> (Z)-But-2-ene-1,2,3-tricarboxylate + H2O (R04425, EC 4.2.1.99). Catalysed by aconitate hydratase 2 / 2-methylisocitrate dehydratase: acnB.
Step 5: (2S,3R)-3-Hydroxybutane-1,2,3-tricarboxylate <=> Succinate. (2S,3R)-3-Hydroxybutane-1,2,3-tricarboxylate <=> Pyruvate + Succinate (R00409, EC 4.1.3.30). Catalysed by isocitrate/methylisocitrate lyase: AUP74_02598; methylisocitrate lyase: prpB (AUP74_02430).
Step 6: Succinate <=> Fumarate. Reaction R02164 (sdhA, sdhB, sdhC, sdhD), as in step 8 of module M00009.
Step 7: Fumarate <=> (S)-Malate. Reaction R01082 (fumB, fumC), as in step 9 of module M00009.
Step 8: (S)-Malate <=> Oxaloacetate. Reaction R00342 (mdh), as in step 10 of module M00009.

Deoxyribonucleotide biosynthesis, ADP/GDP/CDP/UDP => dATP/dGTP/dCTP/dUTP (module M00053, complete in this genome)
Step 1: ADP <=> dADP. dADP + Thioredoxin disulfide + H2O <=> Thioredoxin + ADP (R02017, EC 1.17.4.1). Catalysed by ribonucleoside-diphosphate reductase alpha chain: nrdZ (AUP74_00975), nrdA (AUP74_03267); ribonucleoside-diphosphate reductase beta chain: nrdB (AUP74_03268).
Step 2: dADP <=> dATP. ATP + dADP <=> ADP + dATP (R01137, EC 2.7.4.6). Catalysed by nucleoside-diphosphate kinase: ndk (AUP74_01847).
Step 3: New starting compound: GDP <=> dGDP. dGDP + Thioredoxin disulfide + H2O <=> GDP + Thioredoxin (R02019, EC 1.17.4.1). Catalysed by ribonucleoside-diphosphate reductase alpha chain: nrdZ, nrdA; ribonucleoside-diphosphate reductase beta chain: nrdB.
Step 4: dGDP <=> dGTP. ATP + dGDP <=> ADP + dGTP (R01857, EC 2.7.4.6). Catalysed by nucleoside-diphosphate kinase: ndk.
Step 5: New starting compound: CDP <=> dCDP. dCDP + Thioredoxin disulfide + H2O <=> Thioredoxin + CDP (R02024, EC 1.17.4.1). Catalysed by ribonucleoside-diphosphate reductase alpha chain: nrdZ, nrdA; ribonucleoside-diphosphate reductase beta chain: nrdB.
Step 6: dCDP <=> dCTP. ATP + dCDP <=> ADP + dCTP (R02326, EC 2.7.4.6). Catalysed by nucleoside-diphosphate kinase: ndk.
Step 7: New starting compound: UDP <=> dUDP. dUDP + Thioredoxin disulfide + H2O <=> Thioredoxin + UDP (R02018, EC 1.17.4.1). Catalysed by ribonucleoside-diphosphate reductase alpha chain: nrdZ, nrdA; ribonucleoside-diphosphate reductase beta chain: nrdB.
Step 8: dUDP <=> dUTP. ATP + dUDP <=> ADP + dUTP (R02331, EC 2.7.4.6). Catalysed by nucleoside-diphosphate kinase: ndk.

Siroheme biosynthesis, glutamyl-tRNA => siroheme (module M00846, complete in this genome)
Step 1: L-Glutamyl-tRNA(Glu) <=> (S)-4-Amino-5-oxopentanoate. Reaction R04109 (hemA), as in step 2 of module M00121.
Step 2: (S)-4-Amino-5-oxopentanoate <=> 5-Aminolevulinate. Reaction R02272 (hemL), as in step 3 of module M00121.
Step 3: 5-Aminolevulinate <=> Porphobilinogen. Reaction R00036 (hemB), as in step 4 of module M00121.
Step 4: Porphobilinogen <=> Hydroxymethylbilane. Reaction R00084 (hemC), as in step 5 of module M00121.
Step 5: Hydroxymethylbilane <=> Uroporphyrinogen III. Reaction R03165 (hemD), as in step 6 of module M00121.
Step 6: Uroporphyrinogen III <=> Precorrin 2. 2 S-Adenosyl-L-methionine + Uroporphyrinogen III <=> 2 S-Adenosyl-L-homocysteine + Precorrin 2 (R03194, EC 2.1.1.107). Catalysed by uroporphyrin-III C-methyltransferase / precorrin-2 dehydrogenase / sirohydrochlorin ferrochelatase: cysG (AUP74_02574); uroporphyrin-III C-methyltransferase: hemX (AUP74_01144).
Step 7: Precorrin 2 <=> Sirohydrochlorin. Precorrin 2 + NAD+ <=> Sirohydrochlorin + NADH + H+ (R03947, EC 1.3.1.76). Catalysed by uroporphyrin-III C-methyltransferase / precorrin-2 dehydrogenase / sirohydrochlorin ferrochelatase: cysG.
Step 8: Sirohydrochlorin <=> Siroheme. Siroheme + 2 H+ <=> Fe2+ + Sirohydrochlorin (R02864, EC 4.99.1.4). Catalysed by uroporphyrin-III C-methyltransferase / precorrin-2 dehydrogenase / sirohydrochlorin ferrochelatase: cysG.

Shikimate pathway, phosphoenolpyruvate + erythrose-4P => chorismate (module M00022, complete in this genome)
Step 1: Phosphoenolpyruvate + D-Erythrose 4-phosphate <=> 2-Dehydro-3-deoxy-D-arabino-heptonate 7-phosphate. Phosphoenolpyruvate + D-Erythrose 4-phosphate + H2O <=> 2-Dehydro-3-deoxy-D-arabino-heptonate 7-phosphate + Orthophosphate (R01826, EC 2.5.1.54). Catalysed by 3-deoxy-7-phosphoheptulonate synthase: aroF (AUP74_02664), aroH (AUP74_02783).
Step 2: 2-Dehydro-3-deoxy-D-arabino-heptonate 7-phosphate <=> 3-Dehydroquinate. 2-Dehydro-3-deoxy-D-arabino-heptonate 7-phosphate <=> 3-Dehydroquinate + Orthophosphate (R03083, EC 4.2.3.4). Catalysed by 3-dehydroquinate synthase: aroB (AUP74_01164).
Step 3: 3-Dehydroquinate <=> 3-Dehydroshikimate. 3-Dehydroquinate <=> 3-Dehydroshikimate + H2O (R03084, EC 4.2.1.10). Catalysed by 3-dehydroquinate dehydratase II: aroQ (AUP74_01318).
Step 4: 3-Dehydroshikimate <=> Shikimate. Shikimate + NADP+ <=> 3-Dehydroshikimate + NADPH + H+ (R02413, EC 1.1.1.25). Catalysed by shikimate dehydrogenase: aroE (AUP74_00932).
